Metabolic pathways - Mycobacterium ostraviense (part 2 of 6)
KEGG pathway mot01100
Organism: Mycobacterium ostraviense (Prokaryotes > Bacteria > Actinomycetota > Mycobacterium)
The steps and any description are KEGG's general ones. This genome's genes are matched to them by orthology.
Only part of this genome's gene assignments is listed here.

Deoxyribonucleotide biosynthesis, ADP/GDP/CDP/UDP => dATP/dGTP/dCTP/dUTP (module M00053, complete in this genome):
1. ADP <=> dADP. dADP + Thioredoxin disulfide + H2O <=> Thioredoxin + ADP (R02017, EC 1.17.4.1). Catalysed by ribonucleoside-diphosphate reductase alpha chain: nrdE (LTS72_16940), LTS72_21285; ribonucleoside-diphosphate reductase beta chain: nrdF (LTS72_16925), LTS72_23495.
2. dADP <=> dATP. ATP + dADP <=> ADP + dATP (R01137, EC 2.7.4.6). Catalysed by nucleoside-diphosphate kinase: ndk (LTS72_05850).
3. New starting compound: GDP <=> dGDP. dGDP + Thioredoxin disulfide + H2O <=> GDP + Thioredoxin (R02019, EC 1.17.4.1). Catalysed by ribonucleoside-diphosphate reductase alpha chain: nrdE, LTS72_21285; ribonucleoside-diphosphate reductase beta chain: nrdF, LTS72_23495.
4. dGDP <=> dGTP. ATP + dGDP <=> ADP + dGTP (R01857, EC 2.7.4.6). Catalysed by nucleoside-diphosphate kinase: ndk.
5. New starting compound: CDP <=> dCDP. dCDP + Thioredoxin disulfide + H2O <=> Thioredoxin + CDP (R02024, EC 1.17.4.1). Catalysed by ribonucleoside-diphosphate reductase alpha chain: nrdE, LTS72_21285; ribonucleoside-diphosphate reductase beta chain: nrdF, LTS72_23495.
6. dCDP <=> dCTP. ATP + dCDP <=> ADP + dCTP (R02326, EC 2.7.4.6). Catalysed by nucleoside-diphosphate kinase: ndk.
7. New starting compound: UDP <=> dUDP. dUDP + Thioredoxin disulfide + H2O <=> Thioredoxin + UDP (R02018, EC 1.17.4.1). Catalysed by ribonucleoside-diphosphate reductase alpha chain: nrdE, LTS72_21285; ribonucleoside-diphosphate reductase beta chain: nrdF, LTS72_23495.
8. dUDP <=> dUTP. ATP + dUDP <=> ADP + dUTP (R02331, EC 2.7.4.6). Catalysed by nucleoside-diphosphate kinase: ndk.

Citrate cycle, second carbon oxidation, 2-oxoglutarate => oxaloacetate (module M00011, complete in this genome):
1. 2-Oxoglutarate + Enzyme N6-(lipoyl)lysine => [Dihydrolipoyllysine-residue succinyltransferase] S-succinyldihydrolipoyllysine. Reaction R00621 then R03316 or R01700.
2. [Dihydrolipoyllysine-residue succinyltransferase] S-succinyldihydrolipoyllysine => Succinyl-CoA + Enzyme N6-(dihydrolipoyl)lysine. Reaction R02570.
3. Enzyme N6-(dihydrolipoyl)lysine <=> Enzyme N6-(lipoyl)lysine. Enzyme N6-(dihydrolipoyl)lysine + NAD+ <=> Enzyme N6-(lipoyl)lysine + NADH + H+ (R07618, EC 1.8.1.4). Catalysed by dihydrolipoyl dehydrogenase: lpdA (LTS72_22040).
* Alternative to steps 1-2: 2-Oxoglutarate <=> Succinyl-CoA. 2 Reduced ferredoxin + Succinyl-CoA + CO2 + 2 H+ <=> 2 Oxidized ferredoxin + 2-Oxoglutarate + CoA (R01197, EC 1.2.7.11, 1.2.7.3). Catalysed by 2-oxoglutarate/2-oxoacid ferredoxin oxidoreductase subunit alpha: LTS72_05800; 2-oxoglutarate/2-oxoacid ferredoxin oxidoreductase subunit beta: LTS72_05805.
4. Succinyl-CoA <=> Succinate. ATP + Succinate + CoA <=> ADP + Orthophosphate + Succinyl-CoA (R00405, EC 6.2.1.5). Catalysed by succinyl-CoA synthetase alpha subunit: sucD (LTS72_02435); succinyl-CoA synthetase beta subunit: sucC (LTS72_02430).
5. Succinate <=> Fumarate. Quinone + Succinate <=> Hydroquinone + Fumarate (R02164, EC 1.3.5.1). Catalysed by succinate dehydrogenase flavoprotein subunit: sdhA (LTS72_19505), LTS72_23375; succinate dehydrogenase iron-sulfur subunit: LTS72_19510, LTS72_23380; succinate dehydrogenase cytochrome b subunit: sdhC (LTS72_19495); succinate dehydrogenase membrane anchor subunit: LTS72_19500.
6. Fumarate <=> (S)-Malate. (S)-Malate <=> Fumarate + H2O (R01082, EC 4.2.1.2). Catalysed by fumarate hydratase, class II: LTS72_03345.
7. (S)-Malate <=> Oxaloacetate. (S)-Malate + NAD+ <=> Oxaloacetate + NADH + H+ (R00342, EC 1.1.1.37). Catalysed by malate dehydrogenase: LTS72_04315. Alternatively: (S)-Malate + Quinone <=> Oxaloacetate + Hydroquinone (R00361, EC 1.1.5.4). Catalysed by malate dehydrogenase (quinone): mqo (LTS72_15365).

Lysine biosynthesis, succinyl-DAP pathway, aspartate => lysine (module M00016, complete in this genome):
1. L-Aspartate <=> 4-Phospho-L-aspartate. ATP + L-Aspartate <=> ADP + 4-Phospho-L-aspartate (R00480, EC 2.7.2.4). Catalysed by aspartate kinase: LTS72_26750.
2. 4-Phospho-L-aspartate <=> L-Aspartate 4-semialdehyde. L-Aspartate 4-semialdehyde + Orthophosphate + NADP+ <=> 4-Phospho-L-aspartate + NADPH + H+ (R02291, EC 1.2.1.11). Catalysed by aspartate-semialdehyde dehydrogenase: LTS72_26755.
3. L-Aspartate 4-semialdehyde <=> (2S,4S)-4-Hydroxy-2,3,4,5-tetrahydrodipicolinate. Reaction R10147.
4. (2S,4S)-4-Hydroxy-2,3,4,5-tetrahydrodipicolinate <=> 2,3,4,5-Tetrahydrodipicolinate. Reaction R04198 or R04199.
5. 2,3,4,5-Tetrahydrodipicolinate <=> N-Succinyl-2-L-amino-6-oxoheptanedioate. Succinyl-CoA + 2,3,4,5-Tetrahydrodipicolinate + H2O <=> CoA + N-Succinyl-2-L-amino-6-oxoheptanedioate (R04365, EC 2.3.1.117). Catalysed by 2,3,4,5-tetrahydropyridine-2,6-dicarboxylate N-succinyltransferase: dapD (LTS72_04140).
6. N-Succinyl-2-L-amino-6-oxoheptanedioate <=> N-Succinyl-LL-2,6-diaminoheptanedioate. N-Succinyl-LL-2,6-diaminoheptanedioate + 2-Oxoglutarate <=> N-Succinyl-2-L-amino-6-oxoheptanedioate + L-Glutamate (R04475, EC 2.6.1.17). Catalysed by acetylornithine/N-succinyldiaminopimelate aminotransferase: LTS72_11905; N-succinyldiaminopimelate aminotransferase: LTS72_01910.
7. N-Succinyl-LL-2,6-diaminoheptanedioate <=> LL-2,6-Diaminoheptanedioate. N-Succinyl-LL-2,6-diaminoheptanedioate + H2O <=> Succinate + LL-2,6-Diaminoheptanedioate (R02734, EC 3.5.1.18). Catalysed by succinyl-diaminopimelate desuccinylase: dapE (LTS72_04145).
8. LL-2,6-Diaminoheptanedioate <=> meso-2,6-Diaminoheptanedioate (R02735, EC 5.1.1.7). Catalysed by diaminopimelate epimerase: dapF (LTS72_14775).
9. meso-2,6-Diaminoheptanedioate <=> L-Lysine. meso-2,6-Diaminoheptanedioate <=> L-Lysine + CO2 (R00451, EC 4.1.1.20). Catalysed by diaminopimelate decarboxylase: lysA (LTS72_02925), lysA (LTS72_04795).

Pyrimidine deoxyribonucleotide biosynthesis, UDP => dTTP (module M00938, complete in this genome):
1. UDP <=> dUDP. Reaction R02018 (nrdE, LTS72_21285, nrdF, LTS72_23495), as in step 7 of module M00053.
2. dUDP <=> dUTP. Reaction R02331 (ndk), as in step 8 of module M00053.
3. dUTP <=> dUMP. dUTP + H2O <=> dUMP + Diphosphate (R02100, EC 3.6.1.23). Catalysed by dUTP diphosphatase: dut (LTS72_14630).
4. dUMP <=> dTMP. dUMP + 5,10-Methylenetetrahydrofolate <=> Dihydrofolate + dTMP (R02101, EC 2.1.1.45). Catalysed by thymidylate synthase: LTS72_15000. Alternatively: 5,10-Methylenetetrahydrofolate + dUMP + NADPH + H+ <=> Tetrahydrofolate + dTMP + NADP+ (R06613, EC 2.1.1.148). Catalysed by thymidylate synthase (FAD): thyX (LTS72_14910).
5. dTMP <=> dTDP. ATP + dTMP <=> ADP + dTDP (R02094, EC 2.7.4.9). Catalysed by dTMP kinase: LTS72_18890.
6. dTDP <=> dTTP. ATP + dTDP <=> ADP + dTTP (R02093, EC 2.7.4.6). Catalysed by nucleoside-diphosphate kinase: ndk.

Tryptophan biosynthesis, chorismate => tryptophan (module M00023, complete in this genome):
1. Chorismate <=> Anthranilate. Chorismate + Ammonia <=> Anthranilate + Pyruvate + H2O (R00985, EC 4.1.3.27). Catalysed by anthranilate synthase component I: LTS72_12245. Alternatively: Chorismate + L-Glutamine <=> Anthranilate + Pyruvate + L-Glutamate (R00986, EC 4.1.3.27). Catalysed by anthranilate synthase component I: LTS72_12245.
2. Anthranilate <=> N-(5-Phospho-D-ribosyl)anthranilate. N-(5-Phospho-D-ribosyl)anthranilate + Diphosphate <=> Anthranilate + 5-Phospho-alpha-D-ribose 1-diphosphate (R01073, EC 2.4.2.18). Catalysed by anthranilate phosphoribosyltransferase: trpD (LTS72_08435).
3. N-(5-Phospho-D-ribosyl)anthranilate <=> 1-(2-Carboxyphenylamino)-1-deoxy-D-ribulose 5-phosphate (R03509, EC 5.3.1.24). Catalysed by phosphoribosyl isomerase A: priA.
4. 1-(2-Carboxyphenylamino)-1-deoxy-D-ribulose 5-phosphate <=> Indoleglycerol phosphate. 1-(2-Carboxyphenylamino)-1-deoxy-D-ribulose 5-phosphate <=> Indoleglycerol phosphate + CO2 + H2O (R03508, EC 4.1.1.48). Catalysed by indole-3-glycerol phosphate synthase: trpC (LTS72_12235).
5. Indoleglycerol phosphate <=> L-Tryptophan. L-Serine + Indoleglycerol phosphate <=> L-Tryptophan + D-Glyceraldehyde 3-phosphate + H2O (R02722, EC 4.2.1.20). Catalysed by tryptophan synthase alpha chain: trpA (LTS72_12225); tryptophan synthase beta chain: trpB (LTS72_12230).

Threonine biosynthesis, aspartate => homoserine => threonine (module M00018, complete in this genome):
1. L-Aspartate <=> 4-Phospho-L-aspartate. Reaction R00480 (LTS72_26750), as in step 1 of module M00016.
2. 4-Phospho-L-aspartate <=> L-Aspartate 4-semialdehyde. Reaction R02291 (LTS72_26755), as in step 2 of module M00016.
3. L-Aspartate 4-semialdehyde <=> L-Homoserine. L-Homoserine + NAD+ <=> L-Aspartate 4-semialdehyde + NADH + H+ (R01773, EC 1.1.1.3). Catalysed by homoserine dehydrogenase: LTS72_04800. Alternatively: L-Homoserine + NADP+ <=> L-Aspartate 4-semialdehyde + NADPH + H+ (R01775, EC 1.1.1.3). Catalysed by homoserine dehydrogenase: LTS72_04800.
4. L-Homoserine <=> O-Phospho-L-homoserine. ATP + L-Homoserine <=> ADP + O-Phospho-L-homoserine (R01771, EC 2.7.1.39). Catalysed by homoserine kinase: thrB (LTS72_04815).
5. O-Phospho-L-homoserine <=> L-Threonine. O-Phospho-L-homoserine + H2O <=> L-Threonine + Orthophosphate (R01466, EC 4.2.3.1). Catalysed by threonine synthase: thrC (LTS72_04805), LTS72_26010.

Lycopene biosynthesis, geranylgeranyl-PP => lycopene (module M00097, complete in this genome):
1. Geranylgeranyl diphosphate <=> Prephytoene diphosphate. 2 Geranylgeranyl diphosphate <=> Diphosphate + Prephytoene diphosphate (R02065, EC 2.5.1.32). Catalysed by 15-cis-phytoene synthase: LTS72_01165.
2. Prephytoene diphosphate <=> 15-cis-Phytoene. Prephytoene diphosphate <=> Diphosphate + 15-cis-Phytoene (R04218, EC 2.5.1.32). Catalysed by 15-cis-phytoene synthase: LTS72_01165.
3. 15-cis-Phytoene <=> 15,9'-dicis-Phytofluene. Reaction R09653.
4. 15,9'-dicis-Phytofluene <=> 9,15,9'-tricis-zeta-Carotene. Reaction R09654.
5. 9,15,9'-tricis-zeta-Carotene <=> 9,9'-dicis-zeta-Carotene. Reaction R09655.
6. 9,9'-dicis-zeta-Carotene <=> 7,9,9'-tricis-Neurosporene. Reaction R09656.
7. 7,9,9'-tricis-Neurosporene <=> 7,9,7',9'-tetracis-Lycopene. Reaction R09658.
8. 7,9,7',9'-tetracis-Lycopene <=> Lycopene. Reaction R07512.
9. From the product of step 2: 15-cis-Phytoene <=> all-trans-Phytofluene. 15-cis-Phytoene + Acceptor <=> all-trans-Phytofluene + Reduced acceptor (R09692, EC 1.3.99.28, 1.3.99.29, 1.3.99.31). Catalysed by phytoene desaturase: crtI (LTS72_01170).
10. all-trans-Phytofluene <=> all-trans-zeta-Carotene. all-trans-Phytofluene + Acceptor <=> all-trans-zeta-Carotene + Reduced acceptor (R04787, EC 1.3.99.28, 1.3.99.29, 1.3.99.31). Catalysed by phytoene desaturase: crtI.
11. all-trans-zeta-Carotene <=> all-trans-Neurosporene. all-trans-zeta-Carotene + Reduced acceptor + Oxygen <=> all-trans-Neurosporene + 2 H2O + Acceptor (R04798, EC 1.3.99.26, 1.3.99.28, 1.3.99.31). Catalysed by phytoene desaturase: crtI.
12. all-trans-Neurosporene <=> Lycopene. all-trans-Neurosporene + Reduced acceptor + Oxygen <=> Lycopene + Acceptor + 2 H2O (R04800, EC 1.3.99.26, 1.3.99.31). Catalysed by phytoene desaturase: crtI.

Ornithine biosynthesis, glutamate => ornithine (module M00028, complete in this genome):
1. L-Glutamate <=> N-Acetyl-L-glutamate. Acetyl-CoA + L-Glutamate <=> CoA + N-Acetyl-L-glutamate (R00259, EC 2.3.1.1). Catalysed by amino-acid N-acetyltransferase: LTS72_14870; glutamate N-acetyltransferase / amino-acid N-acetyltransferase: argJ (LTS72_11915); N-acetylglutamate synthase: LTS72_22290.
2. N-Acetyl-L-glutamate <=> N-Acetyl-L-glutamate 5-phosphate. ATP + N-Acetyl-L-glutamate <=> ADP + N-Acetyl-L-glutamate 5-phosphate (R02649, EC 2.7.2.8). Catalysed by acetylglutamate kinase: argB (LTS72_11910).
3. N-Acetyl-L-glutamate 5-phosphate <=> N-Acetyl-L-glutamate 5-semialdehyde. N-Acetyl-L-glutamate 5-semialdehyde + Orthophosphate + NADP+ <=> N-Acetyl-L-glutamate 5-phosphate + NADPH + H+ (R03443, EC 1.2.1.38). Catalysed by N-acetyl-gamma-glutamyl-phosphate reductase: argC (LTS72_11920).
4. N-Acetyl-L-glutamate 5-semialdehyde <=> N-Acetylornithine. N-Acetylornithine + 2-Oxoglutarate <=> N-Acetyl-L-glutamate 5-semialdehyde + L-Glutamate (R02283, EC 2.6.1.11). Catalysed by acetylornithine/N-succinyldiaminopimelate aminotransferase: LTS72_11905.
5. N-Acetylornithine <=> L-Ornithine. N-Acetylornithine + L-Glutamate <=> L-Ornithine + N-Acetyl-L-glutamate (R02282, EC 2.3.1.35). Catalysed by glutamate N-acetyltransferase / amino-acid N-acetyltransferase: argJ.

Guanine ribonucleotide biosynthesis, IMP => GDP,GTP (module M00050, complete in this genome):
1. IMP <=> Xanthosine 5'-phosphate. IMP + NAD+ + H2O <=> Xanthosine 5'-phosphate + NADH + H+ (R01130, EC 1.1.1.205). Catalysed by IMP dehydrogenase: LTS72_19920, guaB (LTS72_19925).
2. Xanthosine 5'-phosphate <=> GMP. ATP + Xanthosine 5'-phosphate + Ammonia <=> AMP + Diphosphate + GMP (R01230, EC 6.3.5.2). Catalysed by GMP synthase (glutamine-hydrolysing): guaA (LTS72_19855). Alternatively: ATP + Xanthosine 5'-phosphate + L-Glutamine + H2O <=> AMP + Diphosphate + GMP + L-Glutamate (R01231, EC 6.3.5.2). Catalysed by GMP synthase (glutamine-hydrolysing): guaA.
3. GMP <=> GDP. ATP + GMP <=> ADP + GDP (R00332, EC 2.7.4.8). Catalysed by guanylate kinase: gmk (LTS72_13415).
4. GDP <=> GTP. ATP + GDP <=> ADP + GTP (R00330, EC 2.7.4.6). Catalysed by nucleoside-diphosphate kinase: ndk.

Pyrimidine ribonucleotide biosynthesis, UMP => UDP/UTP,CDP/CTP (module M00052, complete in this genome):
1. UMP <=> UDP. ATP + UMP <=> ADP + UDP (R00158, EC 2.7.4.22). Catalysed by uridylate kinase: pyrH (LTS72_15590).
2. UDP <=> UTP. ATP + UDP <=> ADP + UTP (R00156, EC 2.7.4.6). Catalysed by nucleoside-diphosphate kinase: ndk.
3. UTP <=> CTP. ATP + UTP + Ammonia <=> ADP + Orthophosphate + CTP (R00571, EC 6.3.4.2). Catalysed by CTP synthase: LTS72_11730. Alternatively: ATP + UTP + L-Glutamine + H2O <=> ADP + Orthophosphate + CTP + L-Glutamate (R00573, EC 6.3.4.2). Catalysed by CTP synthase: LTS72_11730.
4. CTP <=> CDP. ATP + CDP <=> ADP + CTP (R00570, EC 2.7.4.6). Catalysed by nucleoside-diphosphate kinase: ndk.

Coenzyme A biosynthesis, pantothenate => CoA (module M00120, complete in this genome):
1. Pantothenate <=> D-4'-Phosphopantothenate. ATP + Pantothenate <=> ADP + D-4'-Phosphopantothenate (R03018, EC 2.7.1.33). Catalysed by type I pantothenate kinase: coaA (LTS72_03305).
2. D-4'-Phosphopantothenate <=> (R)-4'-Phosphopantothenoyl-L-cysteine. CTP + D-4'-Phosphopantothenate + L-Cysteine <=> CMP + Diphosphate + (R)-4'-Phosphopantothenoyl-L-cysteine (R04231, EC 6.3.2.5). Catalysed by phosphopantothenoylcysteine decarboxylase / phosphopantothenate---cysteine ligase: coaBC (LTS72_13405).
3. (R)-4'-Phosphopantothenoyl-L-cysteine <=> Pantetheine 4'-phosphate. (R)-4'-Phosphopantothenoyl-L-cysteine <=> Pantetheine 4'-phosphate + CO2 (R03269, EC 4.1.1.36). Catalysed by phosphopantothenoylcysteine decarboxylase / phosphopantothenate---cysteine ligase: coaBC.
4. Pantetheine 4'-phosphate <=> Dephospho-CoA. ATP + Pantetheine 4'-phosphate <=> Diphosphate + Dephospho-CoA (R03035, EC 2.7.7.3). Catalysed by pantetheine-phosphate adenylyltransferase: coaD (LTS72_16380).
5. Dephospho-CoA <=> CoA. ATP + Dephospho-CoA <=> ADP + CoA (R00130, EC 2.7.1.24). Catalysed by dephospho-CoA kinase: coaE (LTS72_12075).

Biotin biosynthesis, pimeloyl-ACP/CoA => biotin (module M00123, complete in this genome):
1. Pimeloyl-[acyl-carrier protein] <=> 8-Amino-7-oxononanoate. Pimeloyl-[acyl-carrier protein] + L-Alanine <=> 8-Amino-7-oxononanoate + Acyl-carrier protein + CO2 (R10124, EC 2.3.1.47). Catalysed by 8-amino-7-oxononanoate synthase: LTS72_12395.
2. New starting compound: Pimeloyl-CoA <=> 8-Amino-7-oxononanoate. Pimeloyl-CoA + L-Alanine <=> 8-Amino-7-oxononanoate + CoA + CO2 (R03210, EC 2.3.1.47). Catalysed by 8-amino-7-oxononanoate synthase: LTS72_12395.
3. 8-Amino-7-oxononanoate <=> 7,8-Diaminononanoate. S-Adenosyl-L-methionine + 8-Amino-7-oxononanoate <=> S-Adenosyl-4-methylthio-2-oxobutanoate + 7,8-Diaminononanoate (R03231, EC 2.6.1.62). Catalysed by adenosylmethionine---8-amino-7-oxononanoate aminotransferase: LTS72_12400.
4. 7,8-Diaminononanoate <=> Dethiobiotin. ATP + 7,8-Diaminononanoate + CO2 <=> ADP + Orthophosphate + Dethiobiotin (R03182, EC 6.3.3.3). Catalysed by dethiobiotin synthetase: bioD (LTS72_12390).
5. Dethiobiotin <=> Biotin. Dethiobiotin + Sulfur donor + 2 S-Adenosyl-L-methionine + 2 e- + 2 H+ <=> Biotin + 2 L-Methionine + 2 5'-Deoxyadenosine (R01078, EC 2.8.1.6). Catalysed by biotin synthase: bioB (LTS72_12360).

UDP-MurNAc biosynthesis, Fru-6P => UDP-MurNAc (module M00995, complete in this genome):
1. D-Fructose 6-phosphate <=> D-Glucosamine 6-phosphate. L-Glutamine + D-Fructose 6-phosphate <=> L-Glutamate + D-Glucosamine 6-phosphate (R00768, EC 2.6.1.16). Catalysed by glutamine---fructose-6-phosphate transaminase (isomerizing): glmS (LTS72_20075).
2. D-Glucosamine 6-phosphate <=> alpha-D-Glucosamine 1-phosphate. alpha-D-Glucosamine 1-phosphate <=> D-Glucosamine 6-phosphate (R02060, EC 5.4.2.10). Catalysed by phosphoglucosamine mutase: glmM (LTS72_20100).
3. alpha-D-Glucosamine 1-phosphate <=> N-Acetyl-alpha-D-glucosamine 1-phosphate. Acetyl-CoA + alpha-D-Glucosamine 1-phosphate <=> CoA + N-Acetyl-alpha-D-glucosamine 1-phosphate (R05332, EC 2.3.1.157). Catalysed by bifunctional UDP-N-acetylglucosamine pyrophosphorylase / glucosamine-1-phosphate N-acetyltransferase: glmU (LTS72_02910).
4. N-Acetyl-alpha-D-glucosamine 1-phosphate <=> UDP-N-acetyl-alpha-D-glucosamine. UTP + N-Acetyl-alpha-D-glucosamine 1-phosphate <=> Diphosphate + UDP-N-acetyl-alpha-D-glucosamine (R00416, EC 2.7.7.23). Catalysed by bifunctional UDP-N-acetylglucosamine pyrophosphorylase / glucosamine-1-phosphate N-acetyltransferase: glmU.
5. UDP-N-acetyl-alpha-D-glucosamine <=> UDP-N-acetyl-3-(1-carboxyvinyl)-D-glucosamine. Phosphoenolpyruvate + UDP-N-acetyl-alpha-D-glucosamine <=> UDP-N-acetyl-3-(1-carboxyvinyl)-D-glucosamine + Orthophosphate (R00660, EC 2.5.1.7). Catalysed by UDP-N-acetylglucosamine 1-carboxyvinyltransferase: murA (LTS72_04905).
6. UDP-N-acetyl-3-(1-carboxyvinyl)-D-glucosamine <=> UDP-N-acetylmuramate. Reaction R03191 or R03192.

Ergothioneine biosynthesis, bacteria, histidine => ergothioneine (module M01062, complete in this genome):
1. L-Glutamate + L-Cysteine <=> gamma-L-Glutamyl-L-cysteine. ATP + L-Glutamate + L-Cysteine <=> ADP + Orthophosphate + gamma-L-Glutamyl-L-cysteine (R00894, EC 6.3.2.2). Catalysed by glutamate---cysteine ligase: egtA (LTS72_26785).
2. New starting compound: L-Histidine <=> Hercynine. L-Histidine + 3 S-Adenosyl-L-methionine + H+ <=> Hercynine + 3 S-Adenosyl-L-homocysteine (R01169, EC 2.1.1.44). Catalysed by L-histidine Nalpha-methyltransferase: egtD (LTS72_26800).
3. gamma-L-Glutamyl-L-cysteine + Hercynine <=> gamma-L-Glutamyl-S-(hercyn-2-yl)-L-cysteine S-oxide. Hercynine + gamma-L-Glutamyl-L-cysteine + Oxygen <=> gamma-L-Glutamyl-S-(hercyn-2-yl)-L-cysteine S-oxide + H2O (R11013, EC 1.14.99.50). Catalysed by gamma-glutamyl hercynylcysteine S-oxide synthase: egtB (LTS72_26790).
4. gamma-L-Glutamyl-S-(hercyn-2-yl)-L-cysteine S-oxide <=> S-(Hercyn-2-yl)-L-cysteine S-oxide. gamma-L-Glutamyl-S-(hercyn-2-yl)-L-cysteine S-oxide + H2O <=> S-(Hercyn-2-yl)-L-cysteine S-oxide + L-Glutamate (R11021, EC 3.5.1.118). Catalysed by gamma-glutamyl hercynylcysteine S-oxide hydrolase: egtC (LTS72_26795).
5. S-(Hercyn-2-yl)-L-cysteine S-oxide <=> Ergothioneine. S-(Hercyn-2-yl)-L-cysteine S-oxide + Reduced acceptor <=> Ergothioneine + Pyruvate + Ammonia + Acceptor (R11023, EC 4.4.1.36). Catalysed by hercynylcysteine S-oxide lyase: egtE (LTS72_26805).

Mycolic acid biosynthesis, meromycolic acid + alpha-carboxyacyl-CoA + trehalose => TMM => TDM/mAGP/GMM (module M00887, complete in this genome):
1. Very-long-chain acyl-CoA <=> Very-long-chain alpha-carboxyacyl-CoA. ATP + Very-long-chain acyl-CoA + HCO3- <=> ADP + Orthophosphate + Very-long-chain alpha-carboxyacyl-CoA (R13256, EC 6.4.1.-). Catalysed by acetyl-CoA/propionyl-CoA/long-chain acyl-CoA carboxylase, biotin carboxylase, biotin carboxyl carrier protein: LTS72_19145; propionyl-CoA/long-chain acyl-CoA carboxylase carboxyl transferase subunit: LTS72_19115; acyl-CoA carboxylase epsilon subunit: LTS72_19120.
2. New starting compound: Meromycolic acid <=> Meromycoloyl-[acp Pks13]. ATP + Meromycolic acid + Acyl-carrier protein <=> AMP + Diphosphate + Meromycoloyl-[acp Pks13] (R13274, EC 6.2.1.-). Catalysed by fatty acyl-AMP ligase FadD32: fadD32 (LTS72_25815).
3. Meromycoloyl-[acp Pks13] + Very-long-chain alpha-carboxyacyl-CoA + alpha,alpha-Trehalose <=> Trehalose mycolic-beta-ketoester. Meromycoloyl-[acp] + Very-long-chain alpha-carboxyacyl-CoA + alpha,alpha-Trehalose <=> Trehalose mycolic-beta-ketoester + CoA + CO2 + Acyl-carrier protein (R13275). Catalysed by polyketide synthase 13: pks13 (LTS72_25820).
4. Trehalose mycolic-beta-ketoester <=> Trehalose monomycolate. Reaction R13276.
5. Trehalose monomycolate <=> Trehalose dimycolate. 2 Trehalose monomycolate <=> alpha,alpha-Trehalose + Trehalose dimycolate (R13277, EC 2.3.1.122). Catalysed by diacylglycerol O-acyltransferase / trehalose O-mycolyltransferase / mycolyltransferase Ag85: LTS72_10335.
6. From the product of step 4: Trehalose monomycolate <=> mAGP. Trehalose monomycolate + AGP <=> alpha,alpha-Trehalose + mAGP (R13278, EC 2.3.1.-). Catalysed by diacylglycerol O-acyltransferase / trehalose O-mycolyltransferase / mycolyltransferase Ag85: LTS72_10335.
7. From the product of step 4: Trehalose monomycolate + D-Glucose <=> Glucose monomycolate. Trehalose monomycolate + D-Glucose <=> alpha,alpha-Trehalose + Glucose monomycolate (R13280, EC 2.3.1.-). Catalysed by diacylglycerol O-acyltransferase / trehalose O-mycolyltransferase / mycolyltransferase Ag85: LTS72_10335.

GABA (gamma-Aminobutyrate) shunt (module M00027, complete in this genome):
1. L-Glutamate <=> 4-Aminobutanoate. L-Glutamate <=> 4-Aminobutanoate + CO2 (R00261, EC 4.1.1.15). Catalysed by glutamate decarboxylase: LTS72_20060.
2. 4-Aminobutanoate <=> Succinate semialdehyde. 4-Aminobutanoate + 2-Oxoglutarate <=> Succinate semialdehyde + L-Glutamate (R01648, EC 2.6.1.19). Catalysed by 4-aminobutyrate aminotransferase / (S)-3-amino-2-methylpropionate transaminase / 5-aminovalerate transaminase: gabT (LTS72_13825).
3. Succinate semialdehyde <=> Succinate. Succinate semialdehyde + NAD+ + H2O <=> Succinate + NADH + H+ (R00713, EC 1.2.1.16). Catalysed by succinate-semialdehyde dehydrogenase / glutarate-semialdehyde dehydrogenase: LTS72_17640, LTS72_23490, LTS72_26440. Alternatively: Succinate semialdehyde + NADP+ + H2O <=> Succinate + NADPH + H+ (R00714, EC 1.2.1.16, 1.2.1.79). Catalysed by succinate-semialdehyde dehydrogenase / glutarate-semialdehyde dehydrogenase: LTS72_17640, LTS72_23490, LTS72_26440.

Adenine ribonucleotide biosynthesis, IMP => ADP,ATP (module M00049, complete in this genome):
1. IMP <=> N6-(1,2-Dicarboxyethyl)-AMP. GTP + IMP + L-Aspartate <=> GDP + Orthophosphate + N6-(1,2-Dicarboxyethyl)-AMP (R01135, EC 6.3.4.4). Catalysed by adenylosuccinate synthase: LTS72_22545.
2. N6-(1,2-Dicarboxyethyl)-AMP <=> AMP. N6-(1,2-Dicarboxyethyl)-AMP <=> Fumarate + AMP (R01083, EC 4.3.2.2). Catalysed by adenylosuccinate lyase: purB.
3. AMP <=> ADP. ATP + AMP <=> 2 ADP (R00127, EC 2.7.4.3). Catalysed by adenylate kinase: LTS72_20320.
4. ADP <=> ATP. ATP + NDP <=> ADP + Nucleoside triphosphate (R00331, EC 2.7.4.6). Catalysed by nucleoside-diphosphate kinase: ndk.

Pantothenate biosynthesis, valine/L-aspartate => pantothenate (module M00119, complete in this genome):
1. L-Valine <=> 3-Methyl-2-oxobutanoic acid. Reaction R01214 (LTS72_08340), as in step 5 of module M00019.
2. 3-Methyl-2-oxobutanoic acid <=> 2-Dehydropantoate. 5,10-Methylenetetrahydrofolate + 3-Methyl-2-oxobutanoic acid + H2O <=> Tetrahydrofolate + 2-Dehydropantoate (R01226, EC 2.1.2.11). Catalysed by 3-methyl-2-oxobutanoate hydroxymethyltransferase: panB (LTS72_08175).
3. 2-Dehydropantoate <=> (R)-Pantoate. Reaction R02472.
4. New starting compound: L-Aspartate <=> beta-Alanine. L-Aspartate <=> beta-Alanine + CO2 (R00489, EC 4.1.1.15). Catalysed by glutamate decarboxylase: LTS72_20060.
5. (R)-Pantoate + beta-Alanine <=> Pantothenate. ATP + (R)-Pantoate + beta-Alanine <=> AMP + Diphosphate + Pantothenate (R02473, EC 6.3.2.1). Catalysed by pantoate--beta-alanine ligase: panC (LTS72_27645).

Glycine cleavage system (module M00621, complete in this genome):
1. Glycine + Lipoylprotein <=> [Protein]-S8-aminomethyldihydrolipoyllysine + CO2 (R03425, EC 1.4.4.2). Catalysed by glycine cleavage system P protein (glycine dehydrogenase): gcvP (LTS72_10680).
2. [Protein]-S8-aminomethyldihydrolipoyllysine + Tetrahydrofolate <=> Dihydrolipoylprotein + 5,10-Methylenetetrahydrofolate + Ammonia (R04125, EC 2.1.2.10). Catalysed by glycine cleavage system T protein (aminomethyltransferase): gcvT (LTS72_08335).
3. Dihydrolipoylprotein <=> Lipoylprotein. Dihydrolipoylprotein + NAD+ <=> Lipoylprotein + NADH + H+ (R03815, EC 1.8.1.4). Catalysed by dihydrolipoyl dehydrogenase: lpdA.
4. From the substrate of step 2: Glycine + Tetrahydrofolate <=> Ammonia + 5,10-Methylenetetrahydrofolate. Glycine + Tetrahydrofolate + NAD+ <=> 5,10-Methylenetetrahydrofolate + Ammonia + CO2 + NADH + H+ (R01221, EC 1.4.1.27). Catalysed by glycine cleavage system P protein (glycine dehydrogenase): gcvP; dihydrolipoyl dehydrogenase: lpdA; glycine cleavage system T protein (aminomethyltransferase): gcvT; glycine cleavage system H protein: gcvH (LTS72_10705).

Galactose degradation, Leloir pathway, galactose => alpha-D-glucose-1P (module M00632, complete in this genome):
1. D-Galactose <=> alpha-D-Galactose (R10619, EC 5.1.3.3). Catalysed by aldose 1-epimerase: LTS72_22730.
2. alpha-D-Galactose <=> alpha-D-Galactose 1-phosphate. ATP + alpha-D-Galactose <=> ADP + alpha-D-Galactose 1-phosphate (R01092, EC 2.7.1.6). Catalysed by galactokinase: LTS72_21310.
3. alpha-D-Galactose 1-phosphate + UDP-glucose <=> UDP-alpha-D-galactose + D-Glucose 1-phosphate. UDP-glucose + alpha-D-Galactose 1-phosphate <=> D-Glucose 1-phosphate + UDP-alpha-D-galactose (R00955, EC 2.7.7.12). Catalysed by UDPglucose--hexose-1-phosphate uridylyltransferase: galT (LTS72_21315).
4. UDP-alpha-D-galactose <=> UDP-glucose. UDP-glucose <=> UDP-alpha-D-galactose (R00291, EC 5.1.3.2). Catalysed by UDP-glucose 4-epimerase: LTS72_21835, LTS72_27480.

Leucine biosynthesis, 2-oxoisovalerate => 2-oxoisocaproate (module M00432, complete in this genome):
1. 3-Methyl-2-oxobutanoic acid + Acetyl-CoA <=> alpha-Isopropylmalate. alpha-Isopropylmalate + CoA <=> Acetyl-CoA + 3-Methyl-2-oxobutanoic acid + H2O (R01213, EC 2.3.3.13). Catalysed by 2-isopropylmalate synthase: leuA (LTS72_26745).
2. alpha-Isopropylmalate => (2R,3S)-3-Isopropylmalate. alpha-Isopropylmalate <=> 2-Isopropylmaleate + H2O (R03968, EC 4.2.1.33). Catalysed by 3-isopropylmalate/(R)-2-methylmalate dehydratase large subunit: leuC (LTS72_16500); 3-isopropylmalate/(R)-2-methylmalate dehydratase small subunit: leuD (LTS72_16495). Then: (2R,3S)-3-Isopropylmalate <=> 2-Isopropylmaleate + H2O (R04001, EC 4.2.1.33). Catalysed by 3-isopropylmalate/(R)-2-methylmalate dehydratase large subunit: leuC; 3-isopropylmalate/(R)-2-methylmalate dehydratase small subunit: leuD.
3. (2R,3S)-3-Isopropylmalate <=> 4-Methyl-2-oxopentanoate. (2R,3S)-3-Isopropylmalate + NAD+ <=> (2S)-2-Isopropyl-3-oxosuccinate + NADH + H+ (R04426, EC 1.1.1.85). Catalysed by 3-isopropylmalate dehydrogenase: LTS72_16570. Then: 4-Methyl-2-oxopentanoate + CO2 <=> (2S)-2-Isopropyl-3-oxosuccinate (R01652). Non-enzymatic.

dTDP-L-Rha biosynthesis, Glc-1P => dTDP-L-Rha (module M00793, complete in this genome):
1. D-Glucose 1-phosphate <=> dTDP-glucose. dTTP + D-Glucose 1-phosphate <=> Diphosphate + dTDP-glucose (R02328, EC 2.7.7.24). Catalysed by glucose-1-phosphate thymidylyltransferase: rfbA (LTS72_22860).
2. dTDP-glucose <=> dTDP-4-oxo-6-deoxy-D-glucose. dTDP-glucose <=> dTDP-4-oxo-6-deoxy-D-glucose + H2O (R06513, EC 4.2.1.46). Catalysed by dTDP-glucose 4,6-dehydratase: LTS72_27055.
3. dTDP-4-oxo-6-deoxy-D-glucose <=> dTDP-4-dehydro-beta-L-rhamnose (R06514, EC 5.1.3.13). Catalysed by dTDP-4-dehydrorhamnose 3,5-epimerase: rfbC (LTS72_20225).
4. dTDP-4-dehydro-beta-L-rhamnose <=> dTDP-L-rhamnose. dTDP-L-rhamnose + NADP+ <=> dTDP-4-dehydro-beta-L-rhamnose + NADPH + H+ (R02777, EC 1.1.1.133). Catalysed by dTDP-4-dehydrorhamnose reductase: rfbD (LTS72_19005).

Lipoic acid biosynthesis, plants and bacteria, octanoyl-ACP => dihydrolipoyl-E2/H (module M00881, complete in this genome):
1. Octanoyl-[acp] <=> [Lipoyl-carrier protein E2]-N6-octanoyl-L-lysine. Octanoyl-[acp] + Lipoyl-carrier protein E2 <=> [Lipoyl-carrier protein E2]-N6-octanoyl-L-lysine + Acyl-carrier protein (R12427, EC 2.3.1.181). Catalysed by lipoyl(octanoyl) transferase: lipB (LTS72_08265).
2. [Lipoyl-carrier protein E2]-N6-octanoyl-L-lysine <=> Enzyme N6-(dihydrolipoyl)lysine. [Lipoyl-carrier protein E2]-N6-octanoyl-L-lysine + [Fe-S] cluster scaffold protein carrying a [4Fe-4S]2+ cluster + 2 S-Adenosyl-L-methionine + 2 Reduced [2Fe-2S] ferredoxin + 8 H+ <=> Enzyme N6-(dihydrolipoyl)lysine + [Fe-S] cluster scaffold protein + 2 Hydrogen sulfide + 4 Fe2+ + 2 L-Methionine + 2 5'-Deoxyadenosine + 2 Oxidized [2Fe-2S] ferredoxin (R12423, EC 2.8.1.8). Catalysed by lipoyl synthase: lipA (LTS72_08260).
3. From the substrate of step 1: Octanoyl-[acp] <=> [Glycine cleavage system H]-N6-octanoyl-L-lysine. Octanoyl-[acp] + Glycine cleavage system H <=> [Glycine cleavage system H]-N6-octanoyl-L-lysine + Acyl-carrier protein (R12428, EC 2.3.1.181). Catalysed by lipoyl(octanoyl) transferase: lipB.
4. [Glycine cleavage system H]-N6-octanoyl-L-lysine <=> Dihydrolipoylprotein. [Glycine cleavage system H]-N6-octanoyl-L-lysine + [Fe-S] cluster scaffold protein carrying a [4Fe-4S]2+ cluster + 2 S-Adenosyl-L-methionine + 2 Reduced [2Fe-2S] ferredoxin + 8 H+ <=> Dihydrolipoylprotein + [Fe-S] cluster scaffold protein + 2 Hydrogen sulfide + 4 Fe2+ + 2 L-Methionine + 2 5'-Deoxyadenosine + 2 Oxidized [2Fe-2S] ferredoxin (R12424, EC 2.8.1.8). Catalysed by lipoyl synthase: lipA.

Serine biosynthesis, glycerate-3P => serine (module M00020, complete in this genome):
1. 3-Phospho-D-glycerate <=> 3-Phosphonooxypyruvate. 3-Phospho-D-glycerate + NAD+ <=> 3-Phosphonooxypyruvate + NADH + H+ (R01513, EC 1.1.1.95). Catalysed by D-3-phosphoglycerate dehydrogenase / 2-oxoglutarate reductase: serA (LTS72_16575).
2. 3-Phosphonooxypyruvate <=> O-Phospho-L-serine. O-Phospho-L-serine + 2-Oxoglutarate <=> 3-Phosphonooxypyruvate + L-Glutamate (R04173, EC 2.6.1.52). Catalysed by phosphoserine aminotransferase: serC (LTS72_02080).
3. O-Phospho-L-serine <=> L-Serine. O-Phospho-L-serine + H2O <=> L-Serine + Orthophosphate (R00582, EC 3.1.3.3). Catalysed by phosphoserine phosphatase: serB (LTS72_16895).

C10-C20 isoprenoid biosynthesis, bacteria (module M00364, complete in this genome):
1. Dimethylallyl diphosphate + Isopentenyl diphosphate <=> Geranyl diphosphate. Dimethylallyl diphosphate + Isopentenyl diphosphate <=> Diphosphate + Geranyl diphosphate (R01658, EC 2.5.1.1). Catalysed by geranylgeranyl diphosphate synthase, type I: LTS72_01175, LTS72_08530.
2. Geranyl diphosphate + Isopentenyl diphosphate <=> trans,trans-Farnesyl diphosphate. Geranyl diphosphate + Isopentenyl diphosphate <=> Diphosphate + trans,trans-Farnesyl diphosphate (R02003, EC 2.5.1.10). Catalysed by geranylgeranyl diphosphate synthase, type I: LTS72_01175, LTS72_08530.
3. trans,trans-Farnesyl diphosphate + Isopentenyl diphosphate <=> Geranylgeranyl diphosphate. trans,trans-Farnesyl diphosphate + Isopentenyl diphosphate <=> Diphosphate + Geranylgeranyl diphosphate (R02061, EC 2.5.1.29). Catalysed by geranylgeranyl diphosphate synthase, type I: LTS72_01175, LTS72_08530.

Glyoxylate cycle (module M00012, complete in this genome):
1. Acetyl-CoA + Oxaloacetate <=> Citrate. Reaction R00351.
2. Citrate <=> cis-Aconitate. Reaction R01325.
3. cis-Aconitate <=> Isocitrate. Reaction R01900.
4. Isocitrate <=> Glyoxylate. Isocitrate <=> Succinate + Glyoxylate (R00479, EC 4.1.3.1). Catalysed by isocitrate/methylisocitrate lyase: aceA (LTS72_10105), aceA (LTS72_22015).
5. Acetyl-CoA + Glyoxylate <=> (S)-Malate. (S)-Malate + CoA <=> Acetyl-CoA + H2O + Glyoxylate (R00472, EC 2.3.3.9). Catalysed by malate synthase: LTS72_10660.
6. (S)-Malate <=> Oxaloacetate. Reaction R00342 (LTS72_04315), as in step 7 of module M00011.

Acylglycerol degradation (module M00098, complete in this genome):
1. Triacylglycerol <=> 1,2-Diacyl-sn-glycerol. Triacylglycerol + H2O <=> 1,2-Diacyl-sn-glycerol + Fatty acid (R02250, EC 3.1.1.3). Catalysed by triacylglycerol lipase: LTS72_17685, LTS72_17725.
2. 1,2-Diacyl-sn-glycerol <=> 1-Acylglycerol. 1,2-Diacyl-sn-glycerol + H2O <=> 1-Acylglycerol + Fatty acid (R02687, EC 3.1.1.3). Catalysed by triacylglycerol lipase: LTS72_17685, LTS72_17725.
3. 1-Acylglycerol <=> Glycerol. 1-Acylglycerol + H2O <=> Glycerol + Fatty acid (R01351, EC 3.1.1.23). Catalysed by acylglycerol lipase: LTS72_23810.

Propanoyl-CoA metabolism, propanoyl-CoA => succinyl-CoA (module M00741, complete in this genome):
1. Propanoyl-CoA <=> (S)-Methylmalonyl-CoA. ATP + Propanoyl-CoA + HCO3- <=> ADP + Orthophosphate + (S)-Methylmalonyl-CoA (R01859, EC 6.4.1.3). Catalysed by acetyl-CoA/propionyl-CoA/long-chain acyl-CoA carboxylase, biotin carboxylase, biotin carboxyl carrier protein: LTS72_19145; acetyl-CoA/propionyl-CoA carboxylase carboxyl transferase subunit: LTS72_07810; propionyl-CoA/long-chain acyl-CoA carboxylase carboxyl transferase subunit: LTS72_19115; acyl-CoA carboxylase epsilon subunit: LTS72_19120.
